One subsystem of SRR22360838_bin.1 (ParkinsonLab/Chicken_microbiome), a genome-scale metabolic model of an organism or community that the file does not name: 33 reactions.

reaction | equation | compartment | EC | gene rule | PMID
Butanoate:CoA ligase (AMP-forming) | ATP + CoA + Butyrate => H+ + PPi + AMP + Butyryl-CoA | cytosol | 6.2.1.3 | - | -
Palmitate:CoA ligase (AMP-forming) | ATP + CoA + Palmitate => H+ + PPi + AMP + Palmitoyl-CoA | cytosol | 6.2.1.3 | - | -
FACOAL140(ISO) | ATP + CoA + fa1 => PPi + AMP + fa1coa | cytosol | 6.2.1.3 | - | -
FACOAL150(anteiso) | ATP + CoA + fa4 => PPi + AMP + fa4coa | cytosol | 6.2.1.3 | - | -
FACOAL150(ISO) | ATP + CoA + fa3 => PPi + AMP + fa3coa | cytosol | 6.2.1.3 | - | -
FACOAL160(ISO) | ATP + CoA + fa6 => PPi + AMP + fa6coa | cytosol | 6.2.1.3 | - | -
FACOAL170(anteiso) | ATP + CoA + fa12 => PPi + AMP + fa12coa | cytosol | 6.2.1.3 | - | -
FACOAL170(ISO) | ATP + CoA + fa11 => PPi + AMP + fa11coa | cytosol | 6.2.1.3 | - | -
acyl-coenzyme A ligase | ATP + CoA + Myristic acid => H+ + PPi + AMP + Myristoyl-CoA | cytosol | 6.2.1.3 | - | -
fatty-acid-CoA ligase (decanoate transport via vectoral Co-A coupling) | ATP [cytosol] + CoA [cytosol] + H+ [extracellular space] + Decanoate [extracellular space] => 2 H+ [cytosol] + PPi [cytosol] + AMP [cytosol] + Decanoyl-CoA [cytosol] | several | 6.2.1.3 | - | -
fatty-acid-CoA ligase (dodecanoate transport via vectoral Co-A coupling) | ATP [cytosol] + CoA [cytosol] + H+ [extracellular space] + ddca [extracellular space] => 2 H+ [cytosol] + PPi [cytosol] + AMP [cytosol] + Lauroyl-CoA [cytosol] | several | 6.2.1.3 | - | -
fatty-acid-CoA ligase (tetradecanoate transport via vectoral Co-A coupling) | ATP [cytosol] + CoA [cytosol] + H+ [extracellular space] + Myristic acid [extracellular space] => 2 H+ [cytosol] + PPi [cytosol] + AMP [cytosol] + Myristoyl-CoA [cytosol] | several | 6.2.1.3 | - | -
fatty-acid-CoA ligase (tetradecenoate transport via vectoral Co-A coupling) | ATP [cytosol] + CoA [cytosol] + H+ [extracellular space] + tetradecenoate [extracellular space] => H+ [cytosol] + PPi [cytosol] + AMP [cytosol] + Tetradecenoyl-CoA [cytosol] | several | 6.2.1.3 | - | -
fatty-acid-CoA ligase (hexadecanoate transport via vectoral Co-A coupling) | ATP [cytosol] + CoA [cytosol] + H+ [extracellular space] + Palmitate [extracellular space] => 2 H+ [cytosol] + PPi [cytosol] + AMP [cytosol] + Palmitoyl-CoA [cytosol] | several | 6.2.1.3 | - | -
fatty-acid-CoA ligase (hexadecenoate transport via vectoral Co-A coupling) | ATP [cytosol] + CoA [cytosol] + H+ [extracellular space] + hexadecenoate [extracellular space] => H+ [cytosol] + PPi [cytosol] + AMP [cytosol] + Hexadecenoyl-CoA [cytosol] | several | 6.2.1.3 | - | -
fatty-acid-CoA ligase (octadecanoate transport via vectoral Co-A coupling) | ATP [cytosol] + CoA [cytosol] + H+ [extracellular space] + ocdca [extracellular space] => 2 H+ [cytosol] + PPi [cytosol] + AMP [cytosol] + strcoa [cytosol] | several | 6.2.1.3 | - | -
fatty-acid-CoA ligase (octadecenoate transport via vectoral Co-A coupling) | ATP [cytosol] + CoA [cytosol] + H+ [extracellular space] + octadecenoate [extracellular space] => H+ [cytosol] + PPi [cytosol] + AMP [cytosol] + Octadecenoyl-CoA [cytosol] | several | 6.2.1.3 | - | -
fatty-acid-CoA ligase (hexanoate transport via vectoral Co-A coupling) | ATP [cytosol] + CoA [cytosol] + H+ [extracellular space] + Hexanoate [extracellular space] => 2 H+ [cytosol] + PPi [cytosol] + AMP [cytosol] + Hexanoyl-CoA [cytosol] | several | 6.2.1.3 | - | -
fatty-acid-CoA ligase (octanoate transport via vectoral Co-A coupling) | ATP [cytosol] + CoA [cytosol] + H+ [extracellular space] + octanoate [extracellular space] => 2 H+ [cytosol] + PPi [cytosol] + AMP [cytosol] + Octanoyl-CoA [cytosol] | several | 6.2.1.3 | - | -
octanoyl-CoA ligase | ATP + CoA + octanoate => H+ + PPi + AMP + Octanoyl-CoA | cytosol | 6.2.1.3 | - | -
fatty-acid--CoA ligase (octadecynoate) | ATP + CoA + octadecynoate => PPi + AMP + Octadecynoyl-CoA | cytosol | 6.2.1.3 | - | -
acyl-coenzyme A ligase | ATP + CoA + ocdca => H+ + PPi + AMP + strcoa | cytosol | 6.2.1.3 | - | -
acyl-coenzyme A ligase | ATP + CoA + ddca => H+ + PPi + AMP + Lauroyl-CoA | cytosol | 6.2.1.3 | - | -
fatty-acid--CoA ligase (decanoate), peroxisomal | ATP + CoA + Decanoate => H+ + PPi + AMP + Decanoyl-CoA | cytosol | 6.2.1.3 | - | -
fatty-acid--CoA ligase (Iso-C16:1) | ATP + CoA + Fatty acid (Iso-C16:1) <=> H+ + PPi + AMP + Iso-C16:1 CoA | cytosol | 6.2.1.3 | - | -
fatty-acid--CoA ligase (anteiso-C17:1) | ATP + CoA + Fatty acid (Anteiso-C17:1) <=> H+ + PPi + AMP + Anteiso-C17:1 CoA | cytosol | 6.2.1.3 | - | -
fatty-acid--CoA ligase (Iso-C17:1) | ATP + CoA + Fatty acid (Iso-C17:1) <=> H+ + PPi + AMP + Iso-C17:1 CoA | cytosol | 6.2.1.3 | - | -
fatty-acid--CoA ligase (Iso-C14:0) | ATP + CoA + fa1 => PPi + AMP + Iso-C14:0 CoA | cytosol | 6.2.1.3 | - | -
fatty-acid--CoA ligase (anteiso-C15:0) | ATP + CoA + fa4 => PPi + AMP + Anteiso-C15:0 CoA | cytosol | 6.2.1.3 | - | -
fatty-acid--CoA ligase (Iso-C15:0) | ATP + CoA + fa3 => PPi + AMP + Iso-C15:0 CoA | cytosol | 6.2.1.3 | - | -
fatty-acid--CoA ligase (Iso-C16:0) | ATP + CoA + fa6 => PPi + AMP + Iso-C16:0 CoA | cytosol | 6.2.1.3 | - | -
fatty-acid--CoA ligase (Iso-C17:0) | ATP + CoA + fa11 => PPi + AMP + Iso-C17:0 CoA | cytosol | 6.2.1.3 | - | -
acyl coa transferase (c18:1(c9)) | ATP + CoA + Oleate => H+ + PPi + AMP + cis-octadec-9-enoyl-coa | cytosol | 6.2.1.3 | - | -

Subsystem: oleate beta-oxidation